A KEGG organism pathway
Organism: Chryseobacterium sp. C-71 (Prokaryotes > Bacteria > Bacteroidota > Chryseobacterium)
Genes are placed on KEGG's reference pathway by orthology. The organism may not use every step.

Reaction sequence 1
(1) Oxaloacetate + Acetyl-CoA => Citrate. Citrate + CoA <=> Acetyl-CoA + H2O + Oxaloacetate (R00351, EC 2.3.3.1). Catalysed by citrate synthase: LNP04_13575.
(2) Citrate => Isocitrate. Citrate <=> cis-Aconitate + H2O (R01325, EC 4.2.1.3). Catalysed by aconitate hydratase: LNP04_09825; aconitate hydratase 2 / 2-methylisocitrate dehydratase: LNP04_09820. Then: Isocitrate <=> cis-Aconitate + H2O (R01900, EC 4.2.1.3). Catalysed by aconitate hydratase: LNP04_09825; aconitate hydratase 2 / 2-methylisocitrate dehydratase: LNP04_09820. Alternatively: Citrate <=> Isocitrate (R01324, EC 4.2.1.3). Catalysed by aconitate hydratase: LNP04_09825; aconitate hydratase 2 / 2-methylisocitrate dehydratase: LNP04_09820.
(3) Isocitrate => 2-Oxoglutarate. Isocitrate + NADP+ <=> Oxalosuccinate + NADPH + H+ (R01899, EC 1.1.1.42). Catalysed by isocitrate dehydrogenase: LNP04_04285. Then: Oxalosuccinate <=> 2-Oxoglutarate + CO2 (R00268, EC 1.1.1.42). Catalysed by isocitrate dehydrogenase: LNP04_04285. Alternatively: Isocitrate + NADP+ <=> 2-Oxoglutarate + CO2 + NADPH + H+ (R00267, EC 1.1.1.42). Catalysed by isocitrate dehydrogenase: LNP04_04285.

Reaction sequence 2 (genes listed for only part of it)
(1) L-Glutamate => N-Acetyl-L-glutamate. Reaction R00259. No gene is listed for this step.
(2) N-Acetyl-L-glutamate => N-Acetyl-L-glutamate 5-phosphate. ATP + N-Acetyl-L-glutamate <=> ADP + N-Acetyl-L-glutamate 5-phosphate (R02649, EC 2.7.2.8). Catalysed by acetylglutamate kinase: argB (LNP04_00475).
(3) N-Acetyl-L-glutamate 5-phosphate => N-Acetyl-L-glutamate 5-semialdehyde. N-Acetyl-L-glutamate 5-semialdehyde + Orthophosphate + NADP+ <=> N-Acetyl-L-glutamate 5-phosphate + NADPH + H+ (R03443, EC 1.2.1.38). Catalysed by N-acetyl-gamma-glutamyl-phosphate reductase: argC (LNP04_00460).
(4) N-Acetyl-L-glutamate 5-semialdehyde => N-Acetylornithine. N-Acetylornithine + 2-Oxoglutarate <=> N-Acetyl-L-glutamate 5-semialdehyde + L-Glutamate (R02283, EC 2.6.1.11). Catalysed by acetylornithine/N-succinyldiaminopimelate aminotransferase: LNP04_00465, LNP04_15000.
(5) N-Acetylornithine => L-Ornithine. N-Acetylornithine + H2O <=> Acetate + L-Ornithine (R00669, EC 3.5.1.16). Catalysed by acetylornithine deacetylase: LNP04_00480.

Further reactions
* 3-Methyl-2-oxobutanoic acid <=> L-Valine. L-Valine + 2-Oxoglutarate <=> 3-Methyl-2-oxobutanoic acid + L-Glutamate (R01214, EC 2.6.1.42). Catalysed by branched-chain amino acid aminotransferase: LNP04_01360.
* (S)-3-Methyl-2-oxopentanoic acid <=> L-Isoleucine. L-Isoleucine + 2-Oxoglutarate <=> (S)-3-Methyl-2-oxopentanoic acid + L-Glutamate (R02199, EC 2.6.1.42). Catalysed by branched-chain amino acid aminotransferase: LNP04_01360.
* L-Aspartate => 4-Phospho-L-aspartate. ATP + L-Aspartate <=> ADP + 4-Phospho-L-aspartate (R00480, EC 2.7.2.4). Catalysed by aspartate kinase: LNP04_17370.
* 4-Phospho-L-aspartate => L-Aspartate 4-semialdehyde. L-Aspartate 4-semialdehyde + Orthophosphate + NADP+ <=> 4-Phospho-L-aspartate + NADPH + H+ (R02291, EC 1.2.1.11). Catalysed by aspartate-semialdehyde dehydrogenase: LNP04_12635.
* Links 2-Oxoglutarate + L-Phenylalanine and L-Glutamate + Phenylpyruvate. L-Phenylalanine + 2-Oxoglutarate <=> Phenylpyruvate + L-Glutamate (R00694, EC 2.6.1.1). Catalysed by aspartate aminotransferase: LNP04_01480, LNP04_02805, LNP04_14775.
* Links 2-Oxoglutarate + L-Tyrosine and L-Glutamate + 3-(4-Hydroxyphenyl)pyruvate. L-Tyrosine + 2-Oxoglutarate <=> 3-(4-Hydroxyphenyl)pyruvate + L-Glutamate (R00734, EC 2.6.1.1). Catalysed by aspartate aminotransferase: LNP04_01480, LNP04_02805, LNP04_14775.
* 2-Oxoglutarate => Succinyl-CoA. 2-Oxoglutarate + CoA + NAD+ <=> Succinyl-CoA + CO2 + NADH + H+ (R08549, EC 1.2.1.105). Catalysed by 2-oxoglutarate dehydrogenase E1 component: LNP04_03255; dihydrolipoyl dehydrogenase: lpdA (LNP04_03485), lpdA (LNP04_18030); 2-oxoglutarate dehydrogenase E2 component (dihydrolipoamide succinyltransferase): LNP04_03195, odhB (LNP04_03250).
* 2-Oxoadipate => Glutaryl-CoA. 2-Oxoadipate + CoA + NAD+ <=> Glutaryl-CoA + CO2 + NADH + H+ (R01933, EC 1.2.1.-). Catalysed by dihydrolipoyl dehydrogenase: lpdA; 2-oxoglutarate dehydrogenase E2 component (dihydrolipoamide succinyltransferase): LNP04_03195, odhB.
* Pyruvate => Acetyl-CoA. Pyruvate + CoA + NAD+ <=> Acetyl-CoA + CO2 + NADH + H+ (R00209, EC 1.2.1.104). Catalysed by pyruvate dehydrogenase E1 component subunit alpha: pdhA (LNP04_02585); pyruvate dehydrogenase E1 component subunit beta: LNP04_14980; dihydrolipoyl dehydrogenase: lpdA; pyruvate dehydrogenase E2 component (dihydrolipoyllysine-residue acetyltransferase): LNP04_02580.
* 3-Methyl-2-oxobutanoic acid => 2-Methylpropanoyl-CoA. 3-Methyl-2-oxobutanoic acid + CoA + NAD+ <=> 2-Methylpropanoyl-CoA + CO2 + NADH + H+ (R01210, EC 1.2.1.25). Catalysed by dihydrolipoyl dehydrogenase: lpdA; 2-oxoisovalerate dehydrogenase E1 component: LNP04_18745.
* 2-Oxobutanoate <=> (S)-2-Aminobutanoate. (S)-2-Aminobutanoate + 2-Oxoglutarate <=> 2-Oxobutanoate + L-Glutamate (R10991, EC 2.6.1.42). Catalysed by branched-chain amino acid aminotransferase: LNP04_01360.
* (S)-3-Methyl-2-oxopentanoic acid => (S)-2-Methylbutanoyl-CoA. (S)-3-Methyl-2-oxopentanoic acid + CoA + NAD+ <=> (S)-2-Methylbutanoyl-CoA + CO2 + NADH + H+ (R03171, EC 1.2.1.25). Catalysed by dihydrolipoyl dehydrogenase: lpdA; 2-oxoisovalerate dehydrogenase E1 component: LNP04_18745.
* Oxaloacetate <=> L-Aspartate. L-Aspartate + 2-Oxoglutarate <=> Oxaloacetate + L-Glutamate (R00355, EC 2.6.1.1). Catalysed by aspartate aminotransferase: LNP04_01480, LNP04_02805, LNP04_14775.
* 4-Methyl-2-oxopentanoate <=> L-Leucine. L-Leucine + 2-Oxoglutarate <=> 4-Methyl-2-oxopentanoate + L-Glutamate (R01090, EC 2.6.1.42). Catalysed by branched-chain amino acid aminotransferase: LNP04_01360.
* 4-Methyl-2-oxopentanoate => 3-Methylbutanoyl-CoA. 4-Methyl-2-oxopentanoate + CoA + NAD+ <=> 3-Methylbutanoyl-CoA + CO2 + NADH + H+ (R01651, EC 1.2.1.25). Catalysed by dihydrolipoyl dehydrogenase: lpdA; 2-oxoisovalerate dehydrogenase E1 component: LNP04_18745.
* Links 2-Oxo-5-methylthiopentanoic acid and Homomethionine. 2-Oxo-5-methylthiopentanoic acid + L-Amino acid <=> Homomethionine + 2-Oxo acid (R08622, EC 2.6.1.-). Catalysed by branched-chain amino acid aminotransferase: LNP04_01360.
* Links 2-Oxo-6-methylthiohexanoic acid and Dihomomethionine. 2-Oxo-6-methylthiohexanoic acid + L-Amino acid <=> Dihomomethionine + 2-Oxo acid (R08626, EC 2.6.1.-). Catalysed by branched-chain amino acid aminotransferase: LNP04_01360.

This pathway is 2-Oxocarboxylic acid metabolism - Chryseobacterium sp. C-71.
KEGG pathway ctur01210
Class: Pathway map

Modules complete in this genome
* Citrate cycle, first carbon oxidation, oxaloacetate => 2-oxoglutarate (M00010)
* Citrate cycle, second carbon oxidation, 2-oxoglutarate => oxaloacetate (M00011)
* Pyruvate oxidation, pyruvate => acetyl-CoA (M00307)
